ECOR31_model (tsuruubi/ECORMA), a genome-scale metabolic model of an organism or community that the file does not name: subsystems with one or two reactions
The model file names no subsystems; reactions are grouped by the subsystem or pathway that their identifiers have in BiGG, VMH, KEGG or MetaCyc, so a group may be only a fragment of its pathway.

Alternate Carbon
- H+ + L-Lactaldehyde + NADPH ⇌ 1,3-Propanediol + NADP+ in the cytosol. 1,3-propanediol dehydrogenase, no gene assigned.
- D-Mannose ⇌ D-Glucose in the cytosol. Manose epimerase, no gene assigned.

Alternate Carbon and Nitrogen source, Dipeptide Metabolism
- 5-Amino-2-oxopentanoate ⇌ 1-Pyrroline-2-carboxylate + H2O + H+ in the cytosol. 1 Pyrroline 2 carboxylate cyclation, spontaneous (no gene).

Fatty Acid Metabolism
- 2 trans 4 cis decadienoyl CoA + H+ + NADPH → Trans-Dec-2-enoyl-CoA + NADP+ in the cytosol. 2 4 dienoyl CoA reductase, encoded by ECOR31_cds_1409.
- H2O + Phosphatidyl 1D myo inositol → 1,2-Diacyl-sn-glycerol (dihexadecanoyl, n-C16:0) + H+ + 1D-myo-Inositol 1-phosphate in the cytosol. PLCD, no gene assigned.

Glycolysis
- 2-Dehydro-D-gluconate + ATP + 2 H+ → 6-Phospho-2-dehydro-D-gluconate + ADP in the cytosol. Dehydrogluconokinase (EC 2.7.1.13), encoded by ECOR31_cds_0580.
- 6-Phospho-2-dehydro-D-gluconate + NADPH ⇌ 6-Phospho-D-gluconate + 2 H+ + NADP+ in the cytosol. Phosphogluconate 2 dehydrogenase (EC 1.1.1.43), no gene assigned.

Ubiquinone and other terpenoid-quinone biosynthesis
- 2-Oxoglutarate + H+ + Isochorismate ⇌ 2-Succinyl-6-hydroxy-2,4-cyclohexadiene-1-carboxylate + CO2 + Pyruvate in the cytosol. 2 succinyl 6 hydroxy 2 4 cyclohexadiene 1 carboxylate synthase (EC 2.2.1.9, 2.5.1.64, 4.1.1.71, 4.1.3.-, 4.2.99.20), no gene assigned.

Aromatic Compounds Degradation, B Ketoadipate pathway
- 3-Oxoadipate + Succinyl-CoA → 3-Oxoadipyl-CoA + Succinate in the cytosol. 3-oxoadipate CoA-transferase (EC 2.8.3.6), no gene assigned.

Benzoate degradation
- CoA + 3-Oxoadipyl-CoA → Acetyl-CoA + Succinyl-CoA in the cytosol. 3-oxoadipyl-CoA thiolase (EC 2.3.1.16, 2.3.1.174), encoded by ECOR31_cds_1218.

Energy Production and Conversion
- H2O + Salicin 6-phosphate ⇌ 2-(Hydroxymethyl)phenol + Beta D glucose 6 phosphate in the cytosol. Salicin 6-phosphate glucohydrolase, no gene assigned.
- Glyceraldehyde 3-phosphate + NAD+ + Phosphate → 3-Phospho-D-glyceroyl phosphate + NADH + H+ in the cytosol. Glyceraldehyde-3-phosphate dehydrogenase, encoded by ECOR31_cds_3738.

Carbohydrates and related molecules
- Starch → Dextrin in the extracellular space. Alpha amylase (EC 3.2.1.1), encoded by ECOR31_cds_1038.
- Beta D glucose 6 phosphate ⇌ Beta D Glucose 1 phosphate in the cytosol. B phosphoglucomutase (EC 5.4.2.6), no gene assigned.

Lipids
- NAD+ + Palmitoyl-CoA (n-C16:0CoA) ⇌ H+ + Trans-Hexadec-2-enoyl-CoA + NADH in the cytosol. Acyl-CoA dehydrogenase (hexadecanoyl-CoA), encoded by ECOR31_cds_0749.
- Acetyl-CoA + 17 H+ + 6 Malonyl CoA + 12 NADPH → 6 CO2 + 7 CoA + 5 H2O + 12 NADP+ + Tetradecanoate (n-C14:0) in the cytosol. B-ketoacyl synthetase (n-C14:0) (EC 2.3.1.41), encoded by ECOR31_cds_0120 and ECOR31_cds_0128 and ECOR31_cds_3543.

Riboflavin metabolism
- FMN C17H19N4O9P + H2O → Phosphate + Riboflavin C17H20N4O6 in the cytosol. Acid phosphatase (FMN) (EC 3.1.3.102, 3.1.3.2), encoded by ECOR31_cds_0193 or ECOR31_cds_0337 or ECOR31_cds_0965 or ECOR31_cds_3306.

PHAs Metabolism
- 3 Hydroxy 4Z decenic acid + ATP + CoA → 3 Hydroxy 4Z decenoyl CoA + AMP + Diphosphate in the cytosol. R 3 Hydroxyacid Acyl CoA Synthetase  C101, no gene assigned.
- 3 Hydroxy 4Z decenoyl CoA ⇌ 2 trans 4 cis decadienoyl CoA + H2O in the cytosol. 3 hydroxyacyl Coa dehydratase   R  3 hydroxy  4Z  decenyl CoA, no gene assigned.

Nucleotides
- ADPglucose + H2O → AMP + D-Glucose 1-phosphate + 2 H+ in the cytosol. ADPglucose diphosphatase (EC 3.6.1.13, 3.6.1.21, 3.6.1.9), no gene assigned.

aminophosphonate metabolism
- 2-Aminoethylphosphonate + Pyruvate → Phosphonoacetaldehyde + L-Alanine + H+ in the cytosol. 2 aminoethylphosphonate pyruvate transaminase (EC 2.6.1.37), no gene assigned.

Coenzymes and prosthetic groups
- 5-amino-1-(5-phospho-D-ribosyl)imidazole + H2O → 4-Amino-5-hydroxymethyl-2-methylpyrimidine + Glycolaldehyde + 0.5 O2 + Phosphate in the cytosol. 4 amino 5 hydroxymethyl 2 methylpyrimidine synthetase, encoded by ECOR31_cds_1417.

Stickland Reaction
- 2-Oxoglutarate + D-Alanine ⇌ D-Glutamate + Pyruvate in the cytosol. D-alanine transaminase (EC 2.6.1.21), encoded by ECOR31_cds_4716.

Glycerolipid metabolism
- D-Glyceraldehyde + H+ + NADPH ⇌ Glycerol + NADP+ in the cytosol. Alcohol dehydrogenase  glycerol  NADP (EC 1.1.1.2, 1.1.1.21, 1.1.1.372, 1.1.1.72), encoded by ECOR31_cds_0454 or ECOR31_cds_0799.
- ATP + Dihydroxyacetone → ADP + Dihydroxyacetone phosphate + H+ in the cytosol. Dihydroxyacetone kinase (EC 2.7.1.29), encoded by ECOR31_cds_4618.

beta-Alanine metabolism
- Beta-Alanine + Pyruvate ⇌ L-Alanine + Malonate semialdehyde in the cytosol. B alanine pyruvate aminotransferase (EC 2.6.1.18), no gene assigned.

Heavy Metal Tolerance
- Arsenite [cytosol] + H+ [periplasm] → Arsenite [periplasm] + H+ [cytosol]. Arsenite transporter via proton antiport  periplasm, encoded by ECOR31_cds_0363.
- Cadmium [periplasm] + H+ [periplasm] → Cadmium [extracellular space] + H+ [cytosol]. Cadmium  Cd2  transport out via proton antiport  periplasmexternal, no gene assigned.

Purine metabolism
- Allantoate + H2O ⇌ (-)-Ureidoglycolate + Urea in the cytosol. ATAH_1, no gene assigned.

Glycine, serine and threonine metabolism
- Betaine aldehyde + H2O + NAD+ → Glycine betaine + 2 H+ + NADH in the cytosol. Betaine-aldehyde dehydrogenase (EC 1.2.1.8), encoded by ECOR31_cds_0820.

Butanoate metabolism
- R R 2 3 Butanediol + NAD+ ⇌ R Acetoin + H+ + NADH in the cytosol. R R  butanediol dehydrogenase (EC 1.1.1.4), encoded by ECOR31_cds_0584.
- CO2 + H2O ⇌ H+ + Bicarbonate in the cytosol. HCO3 equilibration reaction (EC 4.2.1.1), encoded by ECOR31_cds_0854 or ECOR31_cds_4507 (can also be spontaneous).

Pyrimidine metabolism
- N-Carbamoyl-beta-alanine + H2O + 2 H+ → Beta-Alanine + CO2 + Ammonium in the cytosol. Beta-ureidopropionase (EC 3.5.1.6), encoded by ECOR31_cds_1879.

Aromatic Compound degradation
- Benzaldehyde + H2O + NAD+ ⇌ Benzoate + 2 H+ + NADH in the cytosol. Benzaldehyde dehydrogenase (EC 1.2.1.28, 1.2.1.29), no gene assigned.

ROS Detoxification
- 2 Hydrogen peroxide → 2 H2O + O2 in the cytosol. Catalase (EC 1.11.1.21, 1.11.1.6), encoded by ECOR31_cds_0539 or ECOR31_cds_2520.
- 2 H+ + 2 Superoxide anion → Hydrogen peroxide + O2 in the cytosol. Superoxide dismutase (EC 1.15.1.1), encoded by ECOR31_cds_0463 or ECOR31_cds_2483.

Cell Envelope Biosynthesis, Cellulose Metabolism
- H2O [cytosol] + 4 UDPglucose [cytosol] → Cellulose (n=4 repeating units) [periplasm] + 4 H+ [cytosol] + 4 UDP [cytosol]. Cellulose synthase  UDP forming, encoded by ECOR31_cds_3013 and ECOR31_cds_3015 and ECOR31_cds_3016.
- Cellulose (n=4 repeating units) + H2O → 2 Cellobiose in the periplasm. Endo 1 4 D glucanase cellolose, encoded by ECOR31_cds_3014.

Other Amino Acid Metabolism
- Choline + NAD+ → Betaine aldehyde + H+ + NADH in the cytosol. Choline dehydrogenase (EC 1.1.1.1), encoded by ECOR31_cds_0819 or ECOR31_cds_1592 or ECOR31_cds_3075.

Sulfite metabolism
- Hydrogen cyanide + Thiosulfate → H+ + Sulfite + Thiocyanate in the cytosol. Cyanide sulfurtransferase (EC 2.8.1.1), encoded by ECOR31_cds_0094 or ECOR31_cds_1048 or ECOR31_cds_2926 or ECOR31_cds_3610 or ECOR31_cds_3784.

Aromatic Compounds Degradation, Phenylacetyl CoA Catabolom
- 2 Ferricytochrome c C42H52FeN8O6S2 [cytosol] + Reduced pyrroloquinoline-quinone [periplasm] → 2 Ferrocytochrome c C42H53FeN8O6S2 [cytosol] + Pyrroloquinoline-quinone [periplasm]. Cytochrome c reductase  pqq dependent, no gene assigned.
- H2O + Phenethylamine + Pyrroloquinoline-quinone → Ammonium + Phenylacetaldehyde + Reduced pyrroloquinoline-quinone in the periplasm. Phenethylamine pqq  oxidoreductase  deaminating, encoded by ECOR31_cds_3323.

Folate biosynthesis
- Dihydroneopterin → 2 Amino 4 hydroxy 6 hydroxymethyl 7 8 dihydropteridine + Glycolaldehyde in the cytosol. Dihydroneopterin aldolase, no gene assigned.
- 2 Amino 4 hydroxy 6 hydroxymethyl 7 8 dihydropteridine + 4-Aminobenzoate → Dihydropteroate + H2O in the cytosol. Dihydropteroate synthase, encoded by ECOR31_cds_3959.

Pyrimidine Biosynthesis
- NADH + Orotate + H+ → (S)-Dihydroorotate + NAD+ in the cytosol. Dihydoorotic acid dehydrogenase (EC 1.3.1.14), encoded by ECOR31_cds_3478.

Alternate Carbon, Ascorbate and Aldarate Metabolism
- 2,5-diketo-D-gluconate + H+ + NADPH → 2-Dehydro-D-gluconate + NADP+ in the cytosol. 2 5 diketo D gluconate reductase, encoded by ECOR31_cds_3752.

Energy Metabolism
- FADH2 + Menaquinone 8 → FAD + Menaquinol 8 in the cytosol. Menaquinone:FAD oxidoreductase, encoded by ECOR31_cds_0505 or ECOR31_cds_2729 or (ECOR31_cds_1145 and ECOR31_cds_2729).
- Hydrogen [cytosol] + 2 H+ [cytosol] + Menaquinone 8 [cytosol] → 2 H+ [extracellular space] + Menaquinol 8 [cytosol]. Hydrogenase (menaquinone8: 2 protons), encoded by ECOR31_cds_1105.

Fructose and mannose metabolism
- D-Fructose 1-phosphate ⇌ Dihydroxyacetone phosphate + D-Glyceraldehyde in the cytosol. D Fructose 1 phosphate D glyceraldehyde 3 phosphate lyase (EC 4.1.2.13), encoded by ECOR31_cds_4717.
- NAD+ + D-Sorbitol → D-Fructose + H+ + NADH in the cytosol. D sorbitol dehydrogenase  D fructose producing (EC 1.1.1.14, 1.1.1.15), encoded by ECOR31_cds_0582 or ECOR31_cds_0584.

Methane metabolism
- Formate + NAD+ → CO2 + NADH in the cytosol. Formate dehydrogenase (EC 1.2.1.2), encoded by ECOR31_cds_2464 or ECOR31_cds_2469.

Phosphate and sulfur
- Flavin mononucleotide reduced C17H21N4O9P + Methanesulfonate + O2 → Formaldehyde + FMN C17H19N4O9P + H2O + H+ + Sulfite in the cytosol. FmnRD dependent monooxygenase  methanesulfonate, no gene assigned.
- 3 H2O + Hydrogen sulfide + 3 NADP+ ⇌ 5 H+ + 3 NADPH + Sulfite in the cytosol. Sulfite reductase  NADPH2 (EC 1.8.1.2), encoded by ECOR31_cds_3189.

Membrane bioenergetics
- FMN C17H19N4O9P + H+ + NADPH → Flavin mononucleotide reduced C17H21N4O9P + NADP+ in the cytosol. FMN reductase  NADPH dependent, encoded by ECOR31_cds_0329.

Photosynthesis
- 2 Reduced ferredoxin + H+ + NADP+ ⇌ 2 Oxidized ferredoxin + NADPH in the cytosol. Ferredoxin---NADP+ reductase (EC 1.18.1.2), no gene assigned.

Lysine degradation
- Glutaryl-CoA mitochondria ⇌ Crotonoyl-CoA + CO2 + H+ in the cytosol. GCDH, no gene assigned.

Glyoxylate and dicarboxylate metabolism
- Glycolate + O2 → Glyoxylate + Hydrogen peroxide in the cytosol. Glycolate oxidase (EC 1.1.3.15), encoded by ECOR31_cds_0494.

Glutathione metabolism
- 2 Reduced glutathione + Hydrogen peroxide → Oxidized glutathione + 2 H2O in the cytosol. Glutathione peridoxase (EC 1.11.1.9), encoded by ECOR31_cds_0517.

Carbohydrate Metabolism
- Alpha D-glucose ⇌ D-Glucose in the cytosol. Aldose 1-epimerase (EC 5.1.3.3), encoded by ECOR31_cds_2445.
- ATP + D-Ribose → ADP + Alpha-D-Ribose 5-phosphate + H+ in the cytosol. Ribokinase reversible, encoded by ECOR31_cds_1961.

Central Metabolism
- Myo-Inositol + NAD+ → 2-Inosose + H+ + NADH in the cytosol. Inositol 2-dehydrogenase (EC 1.1.1.18), encoded by ECOR31_cds_1677.

Fatty acid elongation
- Acetyl-CoA + 20 H+ + 7 Malonyl CoA + 14 NADPH → 7 CO2 + 8 CoA + 6 H2O + Hexadecanoate (n-C16:0) + 14 NADP+ in the cytosol. B-ketoacyl synthetase (palmitate, n-C16:0) (EC 2.3.1.41, 2.3.1.85), encoded by ECOR31_cds_0120 and ECOR31_cds_0128 and ECOR31_cds_3543.

Cysteine and methionine metabolism
- L-Methionine ⇌ D-Methionine in the cytosol. METRR, no gene assigned.

Lipid Metabolism
- H2O + NAD+ ⇌ AMP + NMN + 2 H+ in the cytosol. NAD diphosphatase, peroxisomal, encoded by ECOR31_cds_3820.

Nicotinate and nicotinamide metabolism
- H+ + Nicotinate + 5-Phospho-alpha-D-ribose 1-diphosphate ⇌ Nicotinate D-ribonucleotide + Diphosphate in the cytosol. NAPRTase (rev) (EC 2.4.2.11), no gene assigned.

Channel-type facilitator
- Nitrite [cytosol] ⇌ Nitrite [extracellular space]. Nitrite transport, extracellular, encoded by ECOR31_cds_1453 or ECOR31_cds_3118.
- Zinc [extracellular space] → Zinc [cytosol]. Cation Diffusion Facilitator (Cdf) Tcdb:2.A.4.2.3, encoded by ECOR31_cds_2665.

Other
- H+ + Ammonia ⇌ Ammonium in the cytosol. Ammomnium proton dissociation, spontaneous (no gene).

NO3 transport
- Nitrate [extracellular space] ⇌ Nitrate [cytosol]. Nitrate transport, extracellular, encoded by ECOR31_cds_1453.

Biomass and maintenance functions
- ATP + H2O → ADP + H+ + Phosphate in the cytosol. Nucleoside-triphosphatase (ATP) (EC 3.6.1.15, 3.6.1.3, 3.6.1.5, 3.6.1.8, 3.6.3.1, 3.6.3.10, 3.6.3.11, 3.6.3.12, 3.6.3.14, 3.6.3.15, 3.6.3.16, 3.6.3.17, 3.6.3.18, 3.6.3.19, 3.6.3.2, 3.6.3.20, 3.6.3.21, 3.6.3.22, 3.6.3.23, 3.6.3.24, 3.6.3.25, 3.6.3.26, 3.6.3.27, 3.6.3.28, 3.6.3.29, 3.6.3.3, 3.6.3.30, 3.6.3.31, 3.6.3.32, 3.6.3.33, 3.6.3.34, 3.6.3.35, 3.6.3.36, 3.6.3.37, 3.6.3.38, 3.6.3.39, 3.6.3.4, 3.6.3.40, 3.6.3.41, 3.6.3.42, 3.6.3.43, 3.6.3.44, 3.6.3.46, 3.6.3.47, 3.6.3.48, 3.6.3.49, 3.6.3.5, 3.6.3.50, 3.6.3.51, 3.6.3.52, 3.6.3.53, 3.6.3.54, 3.6.3.6, 3.6.3.7, 3.6.3.8, 3.6.3.9, 3.6.4.1, 3.6.4.10, 3.6.4.11, 3.6.4.12, 3.6.4.13, 3.6.4.2, 3.6.4.3, 3.6.4.4, 3.6.4.5, 3.6.4.6, 3.6.4.7, 3.6.4.8, 3.6.4.9), encoded by ECOR31_cds_1853 or ECOR31_cds_2699 or ECOR31_cds_4125.
- ATP + H2O → ADP + H+ + Phosphate in the cytosol. ATP maintenance requirement (EC 3.6.1.15, 3.6.1.3, 3.6.1.5), no gene assigned.

Valine, leucine and isoleucine degradation
- 4-Methyl-2-oxopentanoate + CoA + NAD+ ⇌ CO2 + Isovaleryl-CoA + NADH in the cytosol. 2-oxoisovalerate dehydrogenase (acylating; 4-methyl-2-oxopentaoate) (EC 1.2.1.25), no gene assigned.

D-Arginine and D-ornithine metabolism
- Ornithine → D-Ornithine in the cytosol. ORNR, no gene assigned.

Amino acids and related molecules
- N2-Acetyl-L-ornithine + L-Glutamate ⇌ N-Acetyl-L-glutamate + L Ornithine in the cytosol. Ornithine transacetylase (EC 2.3.1.35), no gene assigned.

Phosphonate and phosphate metabolism
- 3 H+ + Phosphoenolpyruvate ⇌ 3-Phosphonopyruvate in the cytosol. PPPM, no gene assigned.
- 3-Phosphonopyruvate ⇌ Phosphonoacetaldehyde + CO2 + 2 H+ in the cytosol. P3PCL, no gene assigned.

Aromatic Acid Breakdown
- Phenylacetic acid [extracellular space] ⇌ Phenylacetic acid [periplasm]. Phenylacetic acid transport via outer membrane porin, encoded by ECOR31_cds_0246 or ECOR31_cds_0767 or ECOR31_cds_1418 or ECOR31_cds_3761.

Gluconeogenesis
- H+ + Lipoamide + Pyruvate → S-Acetyldihydrolipoamide + CO2 in the cytosol. Pyruvate dehydrogenase (lipoamide) (EC 1.2.4.1), no gene assigned.
- S-Acetyldihydrolipoamide + CoA ⇌ Acetyl-CoA + Dihydrolipoamide in the cytosol. Pyruvate dehydrogenase (dihydrolipoamide) reversible (EC 2.3.1.12, 2.3.1.168), no gene assigned.

TCA cycle
- Dihydrolipoamide + NAD+ → H+ + Lipoamide + NADH in the cytosol. Pyruvate dehydrogenase (dihydrolipoamide dehydrogenase) reversible (EC 1.8.1.4), encoded by ECOR31_cds_0806.

Phenylalanine metabolism
- FAD + H2O + D-phenylalanine + 2 H+ → FADH2 + Ammonium + Phenylpyruvate in the cytosol. D Amino acid dehydrogenase  phe D, encoded by ECOR31_cds_2041.

Translation
- Alpha-D-Ribose 5-phosphate + Uracil → H2O + Pseudouridine 5 phosphate in the cytosol. Pseudouridylate synthase, encoded by ECOR31_cds_1008.

Raffinose Metabolism
- H2O + Raffinose → D-Fructose + Melibiose in the cytosol. Raffinose hydrolyzing enzyme (EC 3.2.1.26), encoded by ECOR31_cds_4488 or ECOR31_cds_4991.

siderophore biosynthesis
- Isochorismate → Pyruvate + Salicylate in the cytosol. Salicylate synthase (EC 4.2.99.21), encoded by ECOR31_cds_2014.

PEP-dependent transporter
- Phosphoenolpyruvate [cytosol] + D-Sorbitol [extracellular space] → Pyruvate [cytosol] + D-Sorbitol 6-phosphate [cytosol]. D-sorbitol transport via PEP:Pyr PTS, encoded by (ECOR31_cds_2525 and ECOR31_cds_2625) or (ECOR31_cds_2625 and ECOR31_cds_4468).
- Phosphoenolpyruvate [cytosol] + Tagatose [extracellular space] → Pyruvate [cytosol] + D-Tagatose 6-phosphate [cytosol]. TGTpts, encoded by ECOR31_cds_2474.

Secondary transporters
- H+ [extracellular space] + D-Sorbitol [extracellular space] → H+ [cytosol] + D-Sorbitol [cytosol]. D sorbitol transport in via proton symport, encoded by ECOR31_cds_4524.

superoxide radicals degradation
- 2 H+ + 2 Superoxide anion → Hydrogen peroxide + O2 in the periplasm. Superoxide dismutase (EC 1.15.1.1), encoded by ECOR31_cds_0453.

Thiamine metabolism
- L-Cysteine + 1-deoxy-D-xylulose + Oxidized ferredoxin + L-Tyrosine → 4-Hydroxy-benzyl alcohol + 4-Methyl-5-(2-hydroxyethyl)-thiazole + CO2 + Reduced ferredoxin + H2O + 2 H+ + Ammonium + Pyruvate in the cytosol. Thiazole synthesis from xylulose, no gene assigned.

Tryptophan metabolism
- 2-Oxoglutarate + L-Tryptophan ⇌ L-Glutamate + Indolepyruvate in the cytosol. Tryptophan transaminase (EC 2.6.1.27), encoded by ECOR31_cds_3473.

Aminosugar metabolism
- H2O + UDP-N-acetyl-D-glucosamine ⇌ N-Acetyl-D-mannosamine + H+ + UDP in the cytosol. UDP-N-acetyl-D-glucosamine 2-epimerase (Hydrolysis) (EC 3.2.1.183, 5.1.3.14, 5.1.3.7), encoded by ECOR31_cds_2955.

Nucleotides and nucleic acids
- 2 H2O + O2 + Urate → Allantoin + CO2 + Hydrogen peroxide in the cytosol. Uricase (EC 1.7.3.3), no gene assigned.